One subsystem of SRR9275262.asm1 (Gibbons-Lab/2021_microbiome_course_data), a genome-scale metabolic model of an organism or community that the file does not name: 3 reactions and 2 genes.
The model file names no subsystems; reactions are grouped by the subsystem or pathway that their identifiers have in BiGG, VMH, KEGG or MetaCyc, so a group may be only a fragment of its pathway.

1. GABA transport via ABC system  periplasm
   4-Aminobutanoate [periplasm] + ATP [cytosol] + H2O [cytosol] -> 4-Aminobutanoate [cytosol] + ADP [cytosol] + H+ [cytosol] + Phosphate [cytosol]
   Genes: k141_92_13

2. Carnosine transport via ABC system  periplasm
   ATP [cytosol] + L-Carnosine [periplasm] + H2O [cytosol] -> ADP [cytosol] + L-Carnosine [cytosol] + H+ [cytosol] + Phosphate [cytosol]

3. Phenylacetaldehyde transport via ABC system  periplasm
   ATP [cytosol] + H2O [cytosol] + Phenylacetaldehyde [periplasm] -> ADP [cytosol] + H+ [cytosol] + Phenylacetaldehyde [cytosol] + Phosphate [cytosol]
   Genes: k141_12_185

Genes: k141_92_13, k141_12_185

Subsystem: Transport, ABC system